AGORA2 Escherichia coli O5 K4 L H4 str ATCC 23502: Glycerophospholipid metabolism (part 1 of 2)
Organism: Escherichia coli O5 K4 L H4 str ATCC 23502
190 reactions and 26 genes.

1. 14-methyl-hexa-decanoyl-ACP[acyl-carrier-protein] transferase, EC 2.3.1.180
   14-methyl-hexa-decanoyl-ACP + CoA <=> acyl carrier protein + fa12coa,Anteiso-C17:0 CoA Anteisoheptadecanoyl-CoA  (cytosol)
   Genes: ECK4_RS02675
   MetaNetX MNXR53361

2. 2-methylbutanoyl-CoA[acyl-carrier-protein] transferase, EC 2.3.1.180
   2-methylbutanoyl-CoA(4-) + acyl carrier protein <=> 2-methylbutanoyl-ACP,2-methylbutyryl-ACP + CoA  (cytosol)
   Genes: ECK4_RS02675
   MetaNetX MNXR53357

3. 12-methyl-tetra-decanoyl-ACP[acyl-carrier-protein] transferase, EC 2.3.1.180
   12-methyl-tetra-decanoyl-ACP + CoA <=> acyl carrier protein + fa4coa,Anteiso-C15:0 CoA Anteisopentadecanoyl-CoA  (cytosol)
   Genes: ECK4_RS02675
   MetaNetX MNXR53360

4. 2-methylpropionyl-CoA[acyl-carrier-protein] transferase, EC 2.3.1.180
   acyl carrier protein + isobutyryl-CoA(4-) <=> 2-methylpropionyl-ACP,isobutyryl-ACP + CoA  (cytosol)
   Genes: ECK4_RS02675
   MetaNetX MNXR53359

5. 14-methyl-pentadecanoyl-ACP[acyl-carrier-protein] transferase, EC 2.3.1.180
   14-methyl-pentadecanoyl-ACP + CoA <=> acyl carrier protein + fa6coa,Iso-C16:0 CoA Isohexadecanoyl-CoA  (cytosol)
   Genes: ECK4_RS02675
   MetaNetX MNXR53365

6. 15-methyl-hexa-decanoyl-ACP[acyl-carrier-protein] transferase, EC 2.3.1.180
   15-methyl-hexa-decanoyl-ACP + CoA <=> acyl carrier protein + fa11coa, Iso-C17:0 CoA Isoheptadecanoyl-CoA  (cytosol)
   Genes: ECK4_RS02675
   MetaNetX MNXR53363

7. 13-methyl-tetra-decanoyl-ACP[acyl-carrier-protein] transferase, EC 2.3.1.180
   13-methyl-tetra-decanoyl-ACP + CoA <=> acyl carrier protein + fa3coa,Iso-C15:0 CoA Isopentadecanoyl-CoA  (cytosol)
   Genes: ECK4_RS02675
   MetaNetX MNXR53362

8. 12-methyl-tridecanoyl-ACP[acyl-carrier-protein] transferase, EC 2.3.1.180
   12-methyl-tridecanoyl-ACP + CoA <=> acyl carrier protein + fa1coa,Iso-C14:0 CoA Isotetradecanoyl-CoA  (cytosol)
   Genes: ECK4_RS02675
   MetaNetX MNXR53364

9. 3-methylbutanoyl-CoA[acyl-carrier-protein] transferase, EC 2.3.1.180
   acyl carrier protein + Isovaleryl-CoA <=> 3-methylbutanoyl-ACP,isovaleryl-ACP + CoA  (cytosol)
   Genes: ECK4_RS02675
   MetaNetX MNXR53358

10. hexadecanoyl-ACP[acyl-carrier-protein] transferase, EC 2.3.1.180
   CoA + Palmitoyl-ACP (n-C16:0ACP) <=> acyl carrier protein + Palmitoyl-CoA (n-C16:0CoA)  (cytosol)
   Genes: ECK4_RS02675
   MetaNetX MNXR78083

11. stearyl-ACP[acyl-carrier-protein] transferase, EC 2.3.1.180
   CoA + Octadecanoyl-ACP (n-C18:0ACP) <=> acyl carrier protein + Stearoyl-CoA (n-C18:0CoA)  (cytosol)
   Genes: ECK4_RS02675
   MetaNetX MNXR53368

12. tetradecanoyl-ACP[acyl-carrier-protein] transferase, EC 2.3.1.180
   CoA + Myristoyl-ACP (n-C14:0ACP) <=> acyl carrier protein + Tetradecanoyl-CoA (n-C14:0CoA)  (cytosol)
   Genes: ECK4_RS02675
   MetaNetX MNXR53366

13. myristoyl-1-acylglycerol-3-phosphate O-acyltransferase, EC 2.3.1.51
   1-tetradecanoyl-sn-glycerol 3-phosphate + Tetradecanoyl-CoA (n-C14:0CoA) => CoA + 1,2-ditetradecanoyl-sn-glycerol 3-phosphate  (cytosol)
   Genes: ECK4_RS15710
   MetaNetX MNXR94333

14. CDP-diacylglycerol synthetase (n-C14:0), EC 2.7.7.41
   CTP + H+ + 1,2-ditetradecanoyl-sn-glycerol 3-phosphate => CDP-1,2-ditetradecanoylglycerol + Diphosphate  (cytosol)
   Genes: ECK4_RS12420
   MetaNetX MNXR82152

15. CDP-Diacylglycerol pyrophostatase (n-C14:0), EC 3.6.1.26
   CDP-1,2-ditetradecanoylglycerol + H2O => CMP + 2 H+ + 1,2-ditetradecanoyl-sn-glycerol 3-phosphate  (cytosol)
   Genes: ECK4_RS18945
   MetaNetX MNXR81884

16. Phosphatidylglycerol synthase (n-C14:0), EC 2.7.8.5
   CDP-1,2-ditetradecanoylglycerol + Glycerol 3-phosphate => CMP + H+ + Phosphatidylglycerophosphate (ditetradecanoyl, n-C14:0)  (cytosol)
   Genes: ECK4_RS11015
   MetaNetX MNXR69693

17. phosphatidylglycerol phosphate phosphatase (n-C14:0), EC 3.1.3.27
   H2O + Phosphatidylglycerophosphate (ditetradecanoyl, n-C14:0) => Phosphatidylglycerol (ditetradecanoyl, n-C14:0) + phosphate  (cytosol)
   Genes: ECK4_RS18555 or ECK4_RS04290
   MetaNetX MNXR94243

18. myristoyl-cardiolipin synthase, EC 2.7.8.-
   2 Phosphatidylglycerol (ditetradecanoyl, n-C14:0) <=> cardiolipin (tetratetradecanoyl, n-C14:0) + Glycerol  (cytosol)
   Genes: ECK4_RS20250 or ECK4_RS04955
   MetaNetX MNXR94338

19. palmitoyl-cardiolipin synthase, EC 2.7.8.-
   2 Phosphatidylglycerol (dihexadecanoyl, n-C16:0) <=> cardiolipin (tetrahexadecanoyl, n-C16:0) + Glycerol  (cytosol)
   Genes: ECK4_RS04955 or ECK4_RS20250
   MetaNetX MNXR80553

20. stearoyl-cardiolipin synthase, EC 2.7.8.-
   2 Phosphatidylglycerol (dioctadecanoyl, n-C18:0) <=> cardiolipin (tetraoctadecanoyl, n-C18:0) + Glycerol  (cytosol)
   Genes: ECK4_RS20250 or ECK4_RS04955
   MetaNetX MNXR80555

21. anteisopentadecanoyl-cardiolipin synthase, EC 2.7.8.-
   2 Phosphatidylglycerol (12-methyl-tetradecanoyl, anteiso-C15) <=> cardiolipin (12-methyl-tetradecanoyl, anteiso-C15) + Glycerol  (cytosol)
   Genes: ECK4_RS04955 or ECK4_RS20250
   MetaNetX MNXR80560

22. anteisoheptadecanoyl-cardiolipin synthase, EC 2.7.8.-
   2 Phosphatidylglycerol (14-methyl-hexadecanoyl, anteiso-C17) <=> cardiolipin (14-methyl-hexadecanoyl, anteiso-C17) + Glycerol  (cytosol)
   Genes: ECK4_RS20250 or ECK4_RS04955
   MetaNetX MNXR80557

23. isotetradecanoyl-cardiolipin synthase, EC 2.7.8.-
   2 Phosphatidylglycerol (12-methyltridecanoyl, iso-C14) <=> cardiolipin (12-methyl-tridecanoyl, iso-C14) + Glycerol  (cytosol)
   Genes: ECK4_RS04955 or ECK4_RS20250
   MetaNetX MNXR80558

24. isopentadecanoyl-cardiolipin synthase, EC 2.7.8.-
   2 Phosphatidylglycerol (13-methyltetradecanoyl, iso-C15) <=> cardiolipin (13-methyl-tetradecanoyl, iso-C15) + Glycerol  (cytosol)
   Genes: ECK4_RS20250 or ECK4_RS04955
   MetaNetX MNXR80559

25. isohexadecanoyl-cardiolipin synthase, EC 2.7.8.-
   2 Phosphatidylglycerol (14-methylpentadecanoyl, iso-C16) <=> cardiolipin (14-methyl-pentadecanoyl, iso-C16) + Glycerol  (cytosol)
   Genes: ECK4_RS20250 or ECK4_RS04955
   MetaNetX MNXR80561

26. isoheptadecanoyl-cardiolipin synthase, EC 2.7.8.-
   2 Phosphatidylglycerol (15-methyl-hexadecanoyl, iso-C17) <=> cardiolipin (15-methyl-hexadecanoyl, iso-C17) + Glycerol  (cytosol)
   Genes: ECK4_RS20250 or ECK4_RS04955
   MetaNetX MNXR80556

27. Glycerol dehydrogenase, EC 1.1.1.6
   Glycerol + NAD+ => glycerone + H+ + NADH  (cytosol)
   Genes: ECK4_RS16145 or ECK4_RS19090
   MetaNetX MNXR69172

28. Glycerol Kinase, EC 2.7.1.30
   ATP + Glycerol => ADP + Glycerol 3-phosphate + H+  (cytosol)
   Genes: ECK4_RS18985
   Rhea 21647; KEGG R00847; MetaNetX MNXR100348

29. glycerol-3-phosphate acyltransferase (C12:0), EC 2.3.1.15
   Dodecanoyl-ACP (n-C12:0ACP) + Glycerol 3-phosphate => 1-acyl-sn-glycerol 3-phosphate(2-) + acyl carrier protein  (cytosol)
   Genes: ECK4_RS08010 or (ECK4_RS15520 and ECK4_RS02665)
   MetaNetX MNXR55513

30. 1-tetradecanoyl-sn-glycerol 3-phosphate O-acyltransferase (n-C12:0), EC 2.3.1.51
   1-acyl-sn-glycerol 3-phosphate(2-) + Dodecanoyl-ACP (n-C12:0ACP) => acyl carrier protein + 1,2-didodecanoyl-sn-glycerol 3-phosphate  (cytosol)
   Genes: ECK4_RS15710
   MetaNetX MNXR68311

31. CDP-diacylglycerol synthetase (n-C12:0), EC 2.7.7.41
   CTP + H+ + 1,2-didodecanoyl-sn-glycerol 3-phosphate => CDP-1,2-didodecanoylglycerol + Diphosphate  (cytosol)
   Genes: ECK4_RS12420
   MetaNetX MNXR68647

32. CDP-Diacylglycerol pyrophostatase (n-C12:0), EC 3.6.1.26
   CDP-1,2-didodecanoylglycerol + H2O => CMP + 2 H+ + 1,2-didodecanoyl-sn-glycerol 3-phosphate  (cytosol)
   Genes: ECK4_RS18945
   MetaNetX MNXR68488

33. Phosphatidylglycerol synthase (n-C12:0), EC 2.7.8.5
   CDP-1,2-didodecanoylglycerol + Glycerol 3-phosphate => CMP + H+ + Phosphatidylglycerophosphate (didodecanoyl, n-C12:0)  (cytosol)
   Genes: ECK4_RS11015
   MetaNetX MNXR69692

34. phosphatidylglycerol phosphate phosphatase (n-C14:0), EC 3.1.3.27
   H2O + Phosphatidylglycerophosphate (didodecanoyl, n-C12:0) => Phosphatidylglycerol (didodecanoyl, n-C12:0) + phosphate  (cytosol)
   Genes: ECK4_RS18555 or ECK4_RS04290
   MetaNetX MNXR69680

35. Phosphatidylserine syntase (n-C12:0), EC 2.7.8.8
   CDP-1,2-didodecanoylglycerol + L-serine => CMP + H+ + phosphatidylserine (didodecanoyl, n-C12:0)  (cytosol)
   Genes: ECK4_RS08370
   MetaNetX MNXR69812

36. Phosphatidylserine decarboxylase (n-C12:0), EC 4.1.1.65
   H+ + phosphatidylserine (didodecanoyl, n-C12:0) => CO2 + phosphatidylethanolamine (didodecanoyl, n-C12:0)  (cytosol)
   Genes: ECK4_RS07185
   MetaNetX MNXR84034

37. Lysophospholipase L1 (2-acylglycerophosphotidate, n-C12:0), EC 3.1.1.5
   1-acyl-sn-glycerol 3-phosphate(2-) + H2O => laurate + Glycerol 3-phosphate + H+  (cytosol)
   Genes: ECK4_RS16680
   MetaNetX MNXR3269

38. glycerol-3-phosphate acyltransferase (C14:0), EC 2.3.1.15
   Glycerol 3-phosphate + Myristoyl-ACP (n-C14:0ACP) => 1-tetradecanoyl-sn-glycerol 3-phosphate + acyl carrier protein  (cytosol)
   Genes: ECK4_RS08010 or (ECK4_RS15520 and ECK4_RS02665)
   MetaNetX MNXR69065

39. 1-tetradecanoyl-sn-glycerol 3-phosphate O-acyltransferase (n-C14:0), EC 2.3.1.51
   1-tetradecanoyl-sn-glycerol 3-phosphate + Myristoyl-ACP (n-C14:0ACP) => acyl carrier protein + 1,2-ditetradecanoyl-sn-glycerol 3-phosphate  (cytosol)
   Genes: ECK4_RS15710
   MetaNetX MNXR81582

40. Lysophospholipase L1 (2-acylglycerophosphotidate, n-C14:0), EC 3.1.1.5
   1-tetradecanoyl-sn-glycerol 3-phosphate + H2O => Glycerol 3-phosphate + H+ + tetradecanoate (n-C14:0)  (cytosol)
   Genes: ECK4_RS16680
   MetaNetX MNXR3270

41. glycerol-3-phosphate acyltransferase (C14:1), EC 2.3.1.15
   Glycerol 3-phosphate + cis-tetradec-7-enoyl-[acyl-carrier protein] (n-C14:1) => 1-tetradec-7-enoyl-sn-glycerol 3-phosphate + acyl carrier protein  (cytosol)
   Genes: ECK4_RS08010 or (ECK4_RS02665 and ECK4_RS15520)
   MetaNetX MNXR69066

42. 1-tetradec-7-enoyl-sn-glycerol 3-phosphate O-acyltransferase (n-C14:1), EC 2.3.1.51
   1-tetradec-7-enoyl-sn-glycerol 3-phosphate + cis-tetradec-7-enoyl-[acyl-carrier protein] (n-C14:1) => acyl carrier protein + 1,2-ditetradec-7-enoyl-sn-glycerol 3-phosphate  (cytosol)
   Genes: ECK4_RS15710
   MetaNetX MNXR68313

43. CDP-diacylglycerol synthetase (n-C14:1), EC 2.7.7.41
   CTP + H+ + 1,2-ditetradec-7-enoyl-sn-glycerol 3-phosphate => CDP-1,2-ditetradec-7-enoylglycerol + Diphosphate  (cytosol)
   Genes: ECK4_RS12420
   MetaNetX MNXR68649

44. CDP-Diacylglycerol pyrophostatase (n-C14:1), EC 3.6.1.26
   CDP-1,2-ditetradec-7-enoylglycerol + H2O => CMP + 2 H+ + 1,2-ditetradec-7-enoyl-sn-glycerol 3-phosphate  (cytosol)
   Genes: ECK4_RS18945
   MetaNetX MNXR68490

45. Phosphatidylglycerol synthase (n-C14:1), EC 2.7.8.5
   CDP-1,2-ditetradec-7-enoylglycerol + Glycerol 3-phosphate => CMP + H+ + Phosphatidylglycerophosphate (ditetradec-7-enoyl, n-C14:1)  (cytosol)
   Genes: ECK4_RS11015
   MetaNetX MNXR69694

46. phosphatidylglycerol phosphate phosphatase (n-C14:1), EC 3.1.3.27
   H2O + Phosphatidylglycerophosphate (ditetradec-7-enoyl, n-C14:1) => Phosphatidylglycerol (ditetradec-7-enoyl, n-C14:1) + phosphate  (cytosol)
   Genes: ECK4_RS18555 or ECK4_RS04290
   MetaNetX MNXR94244

47. Phosphatidylserine syntase (n-C14:1), EC 2.7.8.8
   CDP-1,2-ditetradec-7-enoylglycerol + L-serine => CMP + H+ + phosphatidylserine (ditetradec-7-enoyl, n-C14:1)  (cytosol)
   Genes: ECK4_RS08370
   MetaNetX MNXR69814

48. Phosphatidylserine decarboxylase (n-C14:1), EC 4.1.1.65
   H+ + phosphatidylserine (ditetradec-7-enoyl, n-C14:1) => CO2 + phosphatidylethanolamine (ditetradec-7-enoyl, n-C14:1)  (cytosol)
   Genes: ECK4_RS07185
   MetaNetX MNXR94266

49. Lysophospholipase L1 (2-acylglycerophosphotidate, n-C14:1), EC 3.1.1.5
   1-tetradec-7-enoyl-sn-glycerol 3-phosphate + H2O => Glycerol 3-phosphate + H+ + tetradecenoate (n-C14:1)  (cytosol)
   Genes: ECK4_RS16680
   MetaNetX MNXR69333

50. glycerol-3-phosphate acyltransferase (C16:0), EC 2.3.1.15
   Glycerol 3-phosphate + Palmitoyl-ACP (n-C16:0ACP) => 1-hexadecanoyl-sn-glycerol 3-phosphate + acyl carrier protein  (cytosol)
   Genes: ECK4_RS08010 or (ECK4_RS15520 and ECK4_RS02665)
   MetaNetX MNXR69067

51. palmitoyl-1-acylglycerol-3-phosphate O-acyltransferase, EC 2.3.1.51
   1-hexadecanoyl-sn-glycerol 3-phosphate + Palmitoyl-CoA (n-C16:0CoA) => CoA + 1,2-dihexadecanoyl-sn-glycerol 3-phosphate  (cytosol)
   Genes: ECK4_RS15710
   MetaNetX MNXR94332

52. CDP-diacylglycerol synthetase (n-C16:0), EC 2.7.7.41
   CTP + H+ + 1,2-dihexadecanoyl-sn-glycerol 3-phosphate => CDP-1,2-dihexadecanoylglycerol + Diphosphate  (cytosol)
   Genes: ECK4_RS12420
   MetaNetX MNXR82153

53. CDP-Diacylglycerol pyrophostatase (n-C16:0), EC 3.6.1.26
   CDP-1,2-dihexadecanoylglycerol + H2O => CMP + 2 H+ + 1,2-dihexadecanoyl-sn-glycerol 3-phosphate  (cytosol)
   Genes: ECK4_RS18945
   MetaNetX MNXR81885

54. Phosphatidylglycerol synthase (n-C16:0), EC 2.7.8.5
   CDP-1,2-dihexadecanoylglycerol + Glycerol 3-phosphate => CMP + H+ + Phosphatidylglycerophosphate (dihexadecanoyl, n-C16:0)  (cytosol)
   Genes: ECK4_RS11015
   MetaNetX MNXR69695

55. phosphatidylglycerol phosphate phosphatase (n-C16:0), EC 3.1.3.27
   H2O + Phosphatidylglycerophosphate (dihexadecanoyl, n-C16:0) => Phosphatidylglycerol (dihexadecanoyl, n-C16:0) + phosphate  (cytosol)
   Genes: ECK4_RS18555 or ECK4_RS04290
   MetaNetX MNXR69683

56. Phosphatidylserine syntase (n-C16:0), EC 2.7.8.8
   CDP-1,2-dihexadecanoylglycerol + L-serine => CMP + H+ + phosphatidylserine (dihexadecanoyl, n-C16:0)  (cytosol)
   Genes: ECK4_RS08370
   MetaNetX MNXR69815

57. Phosphatidylserine decarboxylase (n-C16:0), EC 4.1.1.65
   H+ + phosphatidylserine (dihexadecanoyl, n-C16:0) => CO2 + phosphatidylethanolamine (dihexadecanoyl, n-C16:0)  (cytosol)
   Genes: ECK4_RS07185
   MetaNetX MNXR69804

58. 1-hexadecanoyl-sn-glycerol 3-phosphate O-acyltransferase (n-C16:0), EC 2.3.1.51
   1-hexadecanoyl-sn-glycerol 3-phosphate + Palmitoyl-ACP (n-C16:0ACP) => acyl carrier protein + 1,2-dihexadecanoyl-sn-glycerol 3-phosphate  (cytosol)
   Genes: ECK4_RS15710
   MetaNetX MNXR81583

59. Lysophospholipase L1 (2-acylglycerophosphotidate, n-C16:0), EC 3.1.1.5
   1-hexadecanoyl-sn-glycerol 3-phosphate + H2O => Glycerol 3-phosphate + H+ + Hexadecanoate (n-C16:0)  (cytosol)
   Genes: ECK4_RS16680
   MetaNetX MNXR69334

60. glycerol-3-phosphate acyltransferase (C16:1), EC 2.3.1.15
   Glycerol 3-phosphate + cis-hexadec-9-enoyl-[acyl-carrier protein] (n-C16:1) => 1-hexadec-9-enoyl-sn-glycerol 3-phosphate + acyl carrier protein  (cytosol)
   Genes: ECK4_RS08010 or (ECK4_RS15520 and ECK4_RS02665)
   MetaNetX MNXR82925

61. 1-hexadec-7-enoyl-sn-glycerol 3-phosphate O-acyltransferase (n-C16:1), EC 2.3.1.51
   1-hexadec-9-enoyl-sn-glycerol 3-phosphate + cis-hexadec-9-enoyl-[acyl-carrier protein] (n-C16:1) => acyl carrier protein + 1,2-dihexadec-9-enoyl-sn-glycerol 3-phosphate  (cytosol)
   Genes: ECK4_RS15710
   MetaNetX MNXR81585

62. CDP-diacylglycerol synthetase (n-C16:1), EC 2.7.7.41
   CTP + H+ + 1,2-dihexadec-9-enoyl-sn-glycerol 3-phosphate => CDP-1,2-dihexadec-9-enoylglycerol + Diphosphate  (cytosol)
   Genes: ECK4_RS12420
   MetaNetX MNXR68652

63. CDP-Diacylglycerol pyrophostatase (n-C16:1), EC 3.6.1.26
   CDP-1,2-dihexadec-9-enoylglycerol + H2O => CMP + 2 H+ + 1,2-dihexadec-9-enoyl-sn-glycerol 3-phosphate  (cytosol)
   Genes: ECK4_RS18945
   MetaNetX MNXR68493

64. Phosphatidylglycerol synthase (n-C16:1), EC 2.7.8.5
   CDP-1,2-dihexadec-9-enoylglycerol + Glycerol 3-phosphate => CMP + H+ + Phosphatidylglycerophosphate (dihexadec-9-enoyl, n-C16:1)  (cytosol)
   Genes: ECK4_RS11015
   MetaNetX MNXR69697

65. phosphatidylglycerol phosphate phosphatase (n-C16:1), EC 3.1.3.27
   H2O + Phosphatidylglycerophosphate (dihexadec-9-enoyl, n-C16:1) => Phosphatidylglycerol (dihexadec-9-enoyl, n-C16:1) + phosphate  (cytosol)
   Genes: ECK4_RS18555 or ECK4_RS04290
   MetaNetX MNXR69685

66. Phosphatidylserine syntase (n-C16:1), EC 2.7.8.8
   CDP-1,2-dihexadec-9-enoylglycerol + L-serine => CMP + H+ + phosphatidylserine (dihexadec-9-enoyl, n-C16:1)  (cytosol)
   Genes: ECK4_RS08370
   MetaNetX MNXR69816

67. Phosphatidylserine decarboxylase (n-C16:1), EC 4.1.1.65
   H+ + phosphatidylserine (dihexadec-9-enoyl, n-C16:1) => CO2 + phosphatidylethanolamine (dihexadec-9enoyl, n-C16:1)  (cytosol)
   Genes: ECK4_RS07185
   MetaNetX MNXR84036

68. Lysophospholipase L1 (2-acylglycerophosphotidate, n-C16:1), EC 3.1.1.5
   1-hexadec-9-enoyl-sn-glycerol 3-phosphate + H2O => Glycerol 3-phosphate + H+ + Hexadecenoate (n-C16:1)  (cytosol)
   Genes: ECK4_RS16680
   MetaNetX MNXR80380

69. glycerol-3-phosphate acyltransferase (C18:0), EC 2.3.1.15
   Glycerol 3-phosphate + Octadecanoyl-ACP (n-C18:0ACP) => 1-octadecanoyl-sn-glycerol 3-phosphate + acyl carrier protein  (cytosol)
   Genes: ECK4_RS08010 or (ECK4_RS02665 and ECK4_RS15520)
   MetaNetX MNXR82926

70. stearoyl-1-acylglycerol-3-phosphate O-acyltransferase, EC 2.3.1.51
   1-octadecanoyl-sn-glycerol 3-phosphate + Stearoyl-CoA (n-C18:0CoA) => CoA + 1,2-dioctadecanoyl-sn-glycerol 3-phosphate  (cytosol)
   Genes: ECK4_RS15710
   MetaNetX MNXR94334

71. CDP-diacylglycerol synthetase (n-C18:0), EC 2.7.7.41
   CTP + H+ + 1,2-dioctadecanoyl-sn-glycerol 3-phosphate => CDP-1,2-dioctadecanoylglycerol + Diphosphate  (cytosol)
   Genes: ECK4_RS12420
   MetaNetX MNXR82154

72. CDP-Diacylglycerol pyrophostatase (n-C18:0), EC 3.6.1.26
   CDP-1,2-dioctadecanoylglycerol + H2O => CMP + 2 H+ + 1,2-dioctadecanoyl-sn-glycerol 3-phosphate  (cytosol)
   Genes: ECK4_RS18945
   MetaNetX MNXR81886

73. Phosphatidylglycerol synthase (n-C18:0), EC 2.7.8.5
   CDP-1,2-dioctadecanoylglycerol + Glycerol 3-phosphate => CMP + H+ + Phosphatidylglycerophosphate (dioctadecanoyl, n-C18:0)  (cytosol)
   Genes: ECK4_RS11015
   MetaNetX MNXR69698

74. phosphatidylglycerol phosphate phosphatase (n-C18:0), EC 3.1.3.27
   H2O + Phosphatidylglycerophosphate (dioctadecanoyl, n-C18:0) => Phosphatidylglycerol (dioctadecanoyl, n-C18:0) + phosphate  (cytosol)
   Genes: ECK4_RS18555 or ECK4_RS04290
   MetaNetX MNXR69686

75. Phosphatidylserine syntase (n-C18:0), EC 2.7.8.8
   CDP-1,2-dioctadecanoylglycerol + L-serine => CMP + H+ + phosphatidylserine (dioctadecanoyl, n-C18:0)  (cytosol)
   Genes: ECK4_RS08370
   MetaNetX MNXR69817

76. Phosphatidylserine decarboxylase (n-C18:0), EC 4.1.1.65
   H+ + phosphatidylserine (dioctadecanoyl, n-C18:0) => CO2 + phosphatidylethanolamine (dioctadecanoyl, n-C18:0)  (cytosol)
   Genes: ECK4_RS07185
   MetaNetX MNXR69806

77. 1-octadecanoyl-sn-glycerol 3-phosphate O-acyltransferase (n-C18:0), EC 2.3.1.51
   1-octadecanoyl-sn-glycerol 3-phosphate + Octadecanoyl-ACP (n-C18:0ACP) => acyl carrier protein + 1,2-dioctadecanoyl-sn-glycerol 3-phosphate  (cytosol)
   Genes: ECK4_RS15710
   MetaNetX MNXR81586

78. Lysophospholipase L1 (2-acylglycerophosphotidate, n-C18:0), EC 3.1.1.5
   1-octadecanoyl-sn-glycerol 3-phosphate + H2O => Glycerol 3-phosphate + H+ + octadecanoate (n-C18:0)  (cytosol)
   Genes: ECK4_RS16680
   MetaNetX MNXR69336

79. glycerol-3-phosphate acyltransferase (C18:1), EC 2.3.1.15
   Glycerol 3-phosphate + cis-octadec-11-enoyl-[acyl-carrier protein] (n-C18:1) => 1-octadec-11-enoyl-sn-glycerol 3-phosphate + acyl carrier protein  (cytosol)
   Genes: ECK4_RS08010 or (ECK4_RS02665 and ECK4_RS15520)
   MetaNetX MNXR82928

80. 1-octadec-7-enoyl-sn-glycerol 3-phosphate O-acyltransferase (n-C18:1), EC 2.3.1.51
   1-octadec-11-enoyl-sn-glycerol 3-phosphate + cis-octadec-11-enoyl-[acyl-carrier protein] (n-C18:1) => acyl carrier protein + 1,2-dioctadec-11-enoyl-sn-glycerol 3-phosphate  (cytosol)
   Genes: ECK4_RS15710
   MetaNetX MNXR81588

81. CDP-diacylglycerol synthetase (n-C18:1), EC 2.7.7.41
   CTP + H+ + 1,2-dioctadec-11-enoyl-sn-glycerol 3-phosphate => CDP-1,2-dioctadec-11-enoylglycerol + Diphosphate  (cytosol)
   Genes: ECK4_RS12420
   MetaNetX MNXR68654

82. CDP-Diacylglycerol pyrophostatase (n-C18:1), EC 3.6.1.26
   CDP-1,2-dioctadec-11-enoylglycerol + H2O => CMP + 2 H+ + 1,2-dioctadec-11-enoyl-sn-glycerol 3-phosphate  (cytosol)
   Genes: ECK4_RS18945
   MetaNetX MNXR68495

83. Phosphatidylglycerol synthase (n-C18:1), EC 2.7.8.5
   CDP-1,2-dioctadec-11-enoylglycerol + Glycerol 3-phosphate => CMP + H+ + Phosphatidylglycerophosphate (dioctadec-11-enoyl, n-C18:1)  (cytosol)
   Genes: ECK4_RS11015
   MetaNetX MNXR69699

84. phosphatidylglycerol phosphate phosphatase (n-C18:1), EC 3.1.3.27
   H2O + Phosphatidylglycerophosphate (dioctadec-11-enoyl, n-C18:1) => Phosphatidylglycerol (dioctadec-11-enoyl, n-C18:1) + phosphate  (cytosol)
   Genes: ECK4_RS18555 or ECK4_RS04290
   MetaNetX MNXR69687

85. Phosphatidylserine syntase (n-C18:1), EC 2.7.8.8
   CDP-1,2-dioctadec-11-enoylglycerol + L-serine => CMP + H+ + phosphatidylserine (dioctadec-11-enoyl, n-C18:1)  (cytosol)
   Genes: ECK4_RS08370
   MetaNetX MNXR69818

86. Phosphatidylserine decarboxylase (n-C18:1), EC 4.1.1.65
   H+ + phosphatidylserine (dioctadec-11-enoyl, n-C18:1) => CO2 + phosphatidylethanolamine (dioctadec-11-enoyl, n-C18:1)  (cytosol)
   Genes: ECK4_RS07185
   MetaNetX MNXR69807

87. Lysophospholipase L1 (2-acylglycerophosphotidate, n-C18:1), EC 3.1.1.5
   1-octadec-11-enoyl-sn-glycerol 3-phosphate + H2O => Glycerol 3-phosphate + H+ + octadecenoate (n-C18:1)  (cytosol)
   Genes: ECK4_RS16680
   MetaNetX MNXR69337

88. anteisopentadecanoyl-glycerol-3-phosphate O-acyltransferase, EC 2.3.1.15
   fa4coa,Anteiso-C15:0 CoA Anteisopentadecanoyl-CoA + Glycerol 3-phosphate + H+ => 1-anteisopentadecanoyl-sn-glycerol 3-phosphate (12-methyl-tetradecanoyl, anteiso-C15) + CoA  (cytosol)
   Genes: ECK4_RS08010 or (ECK4_RS02665 and ECK4_RS15520)
   MetaNetX MNXR28666

89. anteisopentadecanoyl-1-acylglycerol-3-phosphate O-acyltransferase, EC 2.3.1.51
   1-anteisopentadecanoyl-sn-glycerol 3-phosphate (12-methyl-tetradecanoyl, anteiso-C15) + fa4coa,Anteiso-C15:0 CoA Anteisopentadecanoyl-CoA => CoA + H+ + 1,2-dianteisopentadecanoyl-sn-glycerol 3-phosphate (12-methyl-tetradecanoyl, anteiso-C15)  (cytosol)
   Genes: ECK4_RS15710
   MetaNetX MNXR28675

90. anteisopentadecanoyl-phosphatidate cytidylyltransferase, EC 2.7.7.41
   CTP + H+ + 1,2-dianteisopentadecanoyl-sn-glycerol 3-phosphate (12-methyl-tetradecanoyl, anteiso-C15) => CDP-1,2-dianteisopentadecanoylglycerol (12-methyl-tetradecanoyl, anteiso-C15) + Diphosphate  (cytosol)
   Genes: ECK4_RS12420
   MetaNetX MNXR80505

91. anteisopentadecanoyl-CDPdiacylglycerolsn-glycerol-3-phosphate 3-phosphatidyltransferase, EC 2.7.8.5
   CDP-1,2-dianteisopentadecanoylglycerol (12-methyl-tetradecanoyl, anteiso-C15) + Glycerol 3-phosphate => CMP + H+ + Phosphatidylglycerophosphate (12-methyl-tetradecanoyl, anteiso-C15)  (cytosol)
   Genes: ECK4_RS11015
   MetaNetX MNXR28720

92. anteisopentadecanoyl-Phosphatidylglycerophosphate phosphohydrolase, EC 3.1.3.27
   H2O + Phosphatidylglycerophosphate (12-methyl-tetradecanoyl, anteiso-C15) => Phosphatidylglycerol (12-methyl-tetradecanoyl, anteiso-C15) + phosphate  (cytosol)
   Genes: ECK4_RS18555 or ECK4_RS04290
   MetaNetX MNXR28726

93. anteisopentadecanoyl-CDPdiacylglycerol-serine O-phosphatidyltransferase, EC 2.7.8.8
   CDP-1,2-dianteisopentadecanoylglycerol (12-methyl-tetradecanoyl, anteiso-C15) + L-serine => CMP + H+ + Phosphatidylserine (12-methyl-tetradecanoyl, anteiso-C15)  (cytosol)
   Genes: ECK4_RS08370
   MetaNetX MNXR28687

94. anteisopentadecanoyl-phosphatidylserine decarboxylase, EC 4.1.1.65
   H+ + Phosphatidylserine (12-methyl-tetradecanoyl, anteiso-C15) => CO2 + Phosphatidylethanolamine (12-methyl-tetradecanoyl, anteiso-C15)  (cytosol)
   Genes: ECK4_RS07185
   MetaNetX MNXR28693

95. anteisoheptadecanoyl-glycerol-3-phosphate O-acyltransferase, EC 2.3.1.15
   fa12coa,Anteiso-C17:0 CoA Anteisoheptadecanoyl-CoA + Glycerol 3-phosphate => 1-anteisoheptadecanoyl-sn-glycerol 3-phosphate (14-methyl-hexadecanoyl, anteiso-C17) + CoA  (cytosol)
   Genes: ECK4_RS08010 or (ECK4_RS02665 and ECK4_RS15520)
   MetaNetX MNXR28663

96. anteisoheptadecanoyl-1-acylglycerol-3-phosphate O-acyltransferase, EC 2.3.1.51
   1-anteisoheptadecanoyl-sn-glycerol 3-phosphate (14-methyl-hexadecanoyl, anteiso-C17) + fa12coa,Anteiso-C17:0 CoA Anteisoheptadecanoyl-CoA => CoA + 1,2-dianteisoheptadecanoyl-sn-glycerol 3-phosphate (14-methyl-hexadecanoyl, anteiso-C17)  (cytosol)
   Genes: ECK4_RS15710
   MetaNetX MNXR28671

97. anteisoheptadecanoyl-phosphatidate cytidylyltransferase, EC 2.7.7.41
   CTP + H+ + 1,2-dianteisoheptadecanoyl-sn-glycerol 3-phosphate (14-methyl-hexadecanoyl, anteiso-C17) => CDP-1,2-dianteisoheptadecanoylglycerol (14-methyl-hexadecanoyl, anteiso-C17) + Diphosphate  (cytosol)
   Genes: ECK4_RS12420
   MetaNetX MNXR80502

98. anteisoheptadecanoyl-CDPdiacylglycerolsn-glycerol-3-phosphate 3-phosphatidyltransferase, EC 2.7.8.5
   CDP-1,2-dianteisoheptadecanoylglycerol (14-methyl-hexadecanoyl, anteiso-C17) + Glycerol 3-phosphate => CMP + H+ + Phosphatidylglycerophosphate (14-methyl-hexadecanoyl, anteiso-C17)  (cytosol)
   Genes: ECK4_RS11015
   MetaNetX MNXR28717